SRR9205770.asm1 (Gibbons-Lab/2021_microbiome_course_data): Fructose and mannose metabolism
Organism: an organism or community that the file does not name
7 reactions and 6 genes.
The model file names no subsystems; reactions are grouped by the subsystem or pathway that their identifiers have in BiGG, VMH, KEGG or MetaCyc, so a group may be only a fragment of its pathway.

reaction | equation | compartment | EC | gene rule | PMID
A6PAG | ATP + D-Galactose -> ADP + D-Galactose 6-phosphate + H+ | cytosol | - | - | -
CD6P | CTP + D-Fructose 6-phosphate -> CDP + D-Fructose 1,6-bisphosphate + H+ | cytosol | - | k141_101_28 | -
D Fructose 1 phosphate D glyceraldehyde 3 phosphate lyase | D-Fructose 1-phosphate <-> Dihydroxyacetone phosphate + D-Glyceraldehyde | cytosol | 4.1.2.13 | k141_71_2 | -
ID6P | D-Fructose 6-phosphate + ITP -> D-Fructose 1,6-bisphosphate + H+ + IDP | cytosol | - | k141_101_28 | -
Mannose 1 phosphate guanylyltransferase | GTP + H+ + D-Mannose 1-phosphate -> GDP-D-mannose + Diphosphate | cytosol | 2.7.7.13 | k141_38_25 or k141_92_68 | -
D sorbitol dehydrogenase  D fructose producing | NAD+ + D-Sorbitol -> D-Fructose + H+ + NADH | cytosol | 1.1.1.14, 1.1.1.15 | k141_104_9 or k141_85_295 | -
UTP:D-fructose-6-phosphate 1-phosphotransferase EC:2.7.1.11 | D-Fructose 6-phosphate + UTP -> D-Fructose 1,6-bisphosphate + H+ + UDP | cytosol | - | k141_101_28 | -

Genes: k141_101_28, k141_71_2, k141_38_25, k141_92_68, k141_104_9, k141_85_295